Beta-alanine metabolism in Escherichia coli HM27
Subsystem of AGORA2 Escherichia coli HM27, a genome-scale metabolic model of Escherichia coli HM27, version 2.01. It holds 8 reactions and 23 genes.

1. Aminobutyraldehyde Dehydrogenase, EC 1.2.1.-, 1.2.1.19, 1.2.1.3
   4-Aminobutanal + H2O + NAD+ => 4-Aminobutanoate + 2 H+ + NADH  (cytosol)
   Genes: (WP_000153502.1 or WP_000115964.1 or WP_000183974.1 or WP_001075686.1) or HM27_RS16685 or (HM27_RS05635 or WP_001289180.1 or WP_000799949.1) or HM27_RS16560

2. 4-Aminobutyraldehyde:nad[c]+ oxidoreductase, EC 1.2.1.3
   4-Aminobutanal + H2O + NADP+ <=> 4-Aminobutanoate + 2 H+ + NADPH  (cytosol)
   Genes: WP_000153502.1 or WP_001075686.1 or WP_000183974.1 or WP_000115964.1

3. Aspartate 1-Decarboxylase, EC 4.1.1.11, 4.1.1.15
   L-aspartate + H+ => beta-alanine + CO2  (cytosol)
   Genes: (WP_000621515.1 or HM27_RS17115) or (HM27_RS16805 or WP_019841873.1) or (WP_000978665.1 or WP_001295380.1)

4. beta-Alanyl-N(pai)-methyl-L-histidine hydrolase
   Anserine + H2O <=> 3-Methylhistidine + beta-alanine  (cytosol)
   Genes: WP_000444545.1

5. N-(D-1-carboxyethyl)-beta-alanine:NAD+ oxidoreductase(beta-alanine-forming)
   beta-Alanopine + H2O + NAD+ <=> beta-alanine + H+ + NADH + Pyruvate  (cytosol)
   Genes: WP_000624375.1 or HM27_RS02900

6. N-Acetyl-beta-alanine amidohydrolase
   H2O + N-Acetyl-beta-alanine <=> Acetate + beta-alanine  (cytosol)
   Genes: HM27_RS05790 or WP_001468209.1 or WP_000271154.1

7. beta-Alanyl-CoA cmmonia-lyase
   beta-Alanyl-CoA <=> H+ + Ammonium + acryloyl-CoA(4-)  (cytosol)
   Genes: WP_001230079.1 or HM27_RS00060

8. Beta-Aminopropion Aldehyde:NAD+ Oxidoreductase
   beta-Aminopropion aldehyde + H2O + NAD+ => beta-alanine + 2 H+ + NADH  (cytosol)
   Genes: (WP_000153502.1 or WP_001075686.1 or WP_000115964.1 or WP_000183974.1) or HM27_RS16560

Genes: WP_000153502.1, WP_000115964.1, WP_000183974.1, WP_001075686.1, HM27_RS16685, HM27_RS05635, WP_001289180.1, WP_000799949.1, HM27_RS16560, WP_000621515.1, HM27_RS17115, HM27_RS16805, WP_019841873.1, WP_000978665.1, WP_001295380.1, WP_001230079.1, HM27_RS00060, WP_000444545.1, WP_000624375.1, HM27_RS02900, HM27_RS05790, WP_001468209.1, WP_000271154.1